Amino sugar and nucleotide sugar metabolism in Dechloromonas aromatica (strain RCB)
Subsystem of Path2Models BMID000000141399, a genome-scale metabolic model of Dechloromonas aromatica (strain RCB). It holds 35 reactions and 43 genes.
The model assigns no subsystems; reactions are grouped by the KEGG pathway of their KEGG reaction, so a group may be only a fragment of its pathway. Arrows are two-way because the pipeline did not curate directions.

1. UDP-glucose 4-epimerase (MNXR55998_i), EC 5.1.3.2
   UDP-D-glucose(2-) ⇌ UDP-alpha-D-galactose  (intracellular)
   Genes: Daro_1236 or Daro_1255 or Daro_1259 or MetaCyc_GI5B_1279_MONOMER

2. UDP-glucose:alpha-D-galactose-1-phosphate uridylyltransferase (MNXR56013_i), EC 2.7.7.12
   alpha-D-galactose 1-phosphate(2-) + UDP-D-glucose(2-) ⇌ alpha-D-glucose 1-phosphate(2-) + UDP-alpha-D-galactose  (intracellular)

3. alpha-D-Glucose 1-phosphate 1,6-phosphomutase (MNXR34277_i), EC 5.4.2.10, 5.4.2.2, 5.4.2.5, 5.4.2.6, 5.4.2.8
   alpha-D-glucose 6-phosphate(2-) ⇌ alpha-D-glucose 1-phosphate(2-)  (intracellular)
   Genes: Daro_1444 or Daro_3299 or MetaCyc_GI5B_1495_MONOMER

4. UTP:alpha-D-glucose-1-phosphate uridylyltransferase (MNXR37123_i), EC 2.7.7.9
   H(+) + diphosphate(3-) + UDP-D-glucose(2-) ⇌ H(+) + UTP (3-) + alpha-D-glucose 1-phosphate(2-)  (intracellular)
   Genes: Daro_1735 or MetaCyc_GI5B_1789_MONOMER

5. CTP:alpha-D-glucose-1-phosphate cytidylyltransferase (MNXR33817_i), EC 2.7.7.33
   H(+) + diphosphate(3-) + CDP-D-glucose(2-) ⇌ H(+) + CTP(3-) + alpha-D-glucose 1-phosphate(2-)  (intracellular)
   Genes: Daro_1256

6. ATP:alpha-D-glucose-1-phosphate adenylyltransferase (MNXR33815_i), EC 2.7.7.27
   H(+) + ATP + alpha-D-glucose 1-phosphate(2-) ⇌ diphosphate(3-) + ADP-D-glucose  (intracellular)
   Genes: Daro_0585 or MetaCyc_GI5B_602_MONOMER

7. GTP:alpha-D-mannose-1-phosphate guanylyltransferase (MNXR3412_i), EC 2.7.7.13
   H(+) + GTP + alpha-D-mannose 1-phosphate(2-) ⇌ diphosphate(3-) + GDP-alpha-D-mannose  (intracellular)
   Genes: Daro_2389 or MetaCyc_GI5B_2452_MONOMER

8. GDP:D-mannose-1-phosphate guanylyltransferase (MNXR55693_i), EC 2.7.7.22
   H(+) + GDP-alpha-D-mannose + phosphate ⇌ H(+) + GDP(2-) + alpha-D-mannose 1-phosphate(2-)  (intracellular)
   Genes: Daro_2389 or MetaCyc_GI5B_2452_MONOMER

9. D-mannose 6-phosphate 1,6-phosphomutase (MNXR4351_i), EC 5.4.2.8
   alpha-D-mannose 1-phosphate(2-) ⇌ D-mannopyranose 6-phosphate(2-)  (intracellular)
   Genes: Daro_3299 or MetaCyc_GI5B_3374_MONOMER

10. D-mannose-6-phosphate aldose-ketose-isomerase (MNXR35641_i), EC 5.3.1.8
   beta-D-fructofuranose 6-phosphate(2-) ⇌ D-mannopyranose 6-phosphate(2-)  (intracellular)
   Genes: Daro_2389 or MetaCyc_GI5B_2452_MONOMER

11. GDP-D-mannose:NAD+ 6-oxidoreductase (MNXR6837_i), EC 1.1.1.132
   H2O + 2 NAD(+) + GDP-alpha-D-mannose ⇌ 3 H(+) + 2 NADH(2-) + GDP-D-mannuronate  (intracellular)
   Genes: MetaCyc_GI5B_2024_MONOMER

12. UDP-glucose:NAD+ 6-oxidoreductase (MNXR24865_i), EC 1.1.1.22
   H2O + UDP-D-glucose(2-) + 2 NAD(+) ⇌ 3 H(+) + 2 NADH(2-) + UDP-alpha-D-glucuronate(3-)  (intracellular)
   Genes: Daro_1284 or MetaCyc_GI5B_2024_MONOMER

13. UDP-N-acetylmuramate:NADP+ oxidoreductase (MNXR56251_i), EC 1.1.1.158
   H(+) + NADH(2-) + UDP-N-acetyl-3-O-(1-carboxylatovinyl)-alpha-D-glucosamine ⇌ UDP-N-acetyl-alpha-D-muramate + NAD(+)  (intracellular)
   Genes: Daro_0044

14. R06894 (MNXR60312_i), EC 1.1.1.-
   H2O + 2 NAD(+) + UDP-N-acetyl-alpha-D-galactosamine ⇌ 2 H(+) + H(+) + 2 NADH(2-) + UDP-N-2-acetamido-2-deoxy-alpha-D-glucuronate  (intracellular)
   Genes: Daro_2440

15. CDP-4-dehydro-3,6-dideoxy-D-glucose:NAD+ 3-oxydoreductase (MNXR15326_i), EC 1.17.1.1
   H(+) + NADH(2-) + CDP-4-dehydro-6-deoxy-D-glucose(2-) ⇌ CDP-4-dehydro-3,6-dideoxy-D-glucose(2-) + H2O + NAD(+)  (intracellular)
   Genes: Daro_0279

16. CDP-4-dehydro-3,6-dideoxy-D-glucose:NADP+ 3-oxydoreductase (MNXR15327_i), EC 1.17.1.1
   H(+) + CDP-4-dehydro-6-deoxy-D-glucose(2-) + NADPH ⇌ CDP-4-dehydro-3,6-dideoxy-D-glucose(2-) + H2O + NADP(+)  (intracellular)
   Genes: Daro_0279

17. UDP-N-acetylmuramate:NADP+ oxidoreductase (MNXR55988_i), EC 1.1.1.158
   H(+) + UDP-N-acetyl-3-O-(1-carboxylatovinyl)-alpha-D-glucosamine + NADPH ⇌ NADP(+) + UDP-N-acetyl-alpha-D-muramate  (intracellular)
   Genes: Daro_0044 or MetaCyc_GI5B_44_MONOMER

18. UDP-glucuronate 4-epimerase (MNXR5459_i), EC 5.1.3.6
   UDP-alpha-D-galacturonate ⇌ UDP-alpha-D-glucuronate(3-)  (intracellular)
   Genes: Daro_3930

19. UTP:N-acetyl-alpha-D-glucosamine-1-phosphate uridylyltransferase (MNXR5200_i), EC 2.7.7.23
   H(+) + diphosphate(3-) + UDP-N-acetyl-alpha-D-glucosamine(2-) ⇌ H(+) + UTP (3-) + N-acetyl-alpha-D-glucosamine 1-phosphate(2-)  (intracellular)
   Genes: Daro_0220 or MetaCyc_GI5B_229_MONOMER

20. Acetyl-CoA:D-glucosamine-1-phosphate N-acetyltransferase (MNXR2417_i), EC 2.3.1.157
   H(+) + CoA + N-acetyl-alpha-D-glucosamine 1-phosphate(2-) ⇌ acetyl-CoA(4-) + alpha-D-glucosamine 1-phosphate(1-)  (intracellular)
   Genes: Daro_0220 or MetaCyc_GI5B_229_MONOMER

21. D-Glucosamine 1-phosphate 1,6-phosphomutase (MNXR4183_i), EC 5.4.2.10, 5.4.2.2
   alpha-D-glucosamine 1-phosphate(1-) ⇌ 2-ammonio-2-deoxy-D-glucopyranose 6-phosphate(1-)  (intracellular)
   Genes: Daro_0946 or MetaCyc_GI5B_980_MONOMER

22. L-glutamine:D-fructose-6-phosphate isomerase (deaminating) (MNXR37162_i), EC 2.6.1.16
   L-glutamine zwitterion + beta-D-fructofuranose 6-phosphate(2-) ⇌ 2-ammonio-2-deoxy-D-glucopyranose 6-phosphate(1-) + L-glutamate  (intracellular)
   Genes: Daro_3931 or Daro_1847 or MetaCyc_GI5B_4009_MONOMER

23. D-glucosamine-6-phosphate aminohydrolase (ketol isomerizing) (MNXR37125_i), EC 3.5.99.6
   H2O + 2-ammonio-2-deoxy-D-glucopyranose 6-phosphate(1-) ⇌ NH4(+) + beta-D-fructofuranose 6-phosphate(2-)  (intracellular)
   Genes: Daro_1847 or Daro_3931

24. alpha-D-Glucose 6-phosphate ketol-isomerase (MNXR35757_i), EC 5.3.1.9
   beta-D-fructofuranose 6-phosphate(2-) ⇌ alpha-D-glucose 6-phosphate(2-)  (intracellular)
   Genes: Daro_0581 or MetaCyc_GI5B_598_MONOMER

25. ATP:alpha-D-glucose 6-phosphotransferase (MNXR14890_i), EC 2.7.1.1, 2.7.1.2
   H(+) + alpha-D-glucose 6-phosphate(2-) + ADP ⇌ ATP + alpha-D-glucose  (intracellular)
   Genes: Daro_0592

26. Polyphosphate:D-glucose 6-phosphotransferase (MNXR14977_i), EC 2.7.1.63
   an oligophosphate + alpha-D-glucose ⇌ an oligophosphate + alpha-D-glucose 6-phosphate(2-)  (intracellular)
   Genes: Daro_0592

27. N-Acetyl-D-glucosamine-6-phosphate amidohydrolase (MNXR542_i), EC 3.5.1.25
   H2O + N-acetyl-D-glucosamine 6-phosphate ⇌ acetate + 2-ammonio-2-deoxy-D-glucopyranose 6-phosphate(1-)  (intracellular)

28. UDP-N-acetyl-D-glucosamine 2-epimerase (MNXR55977_i), EC 3.2.1.-, 3.2.1.183, 5.1.3.14
   H2O + UDP-N-acetyl-alpha-D-glucosamine(2-) ⇌ H(+) + UDP + N-acetyl-alpha-D-mannosamine  (intracellular)
   Genes: Daro_1265 or Daro_2402 or MetaCyc_GI5B_1308_MONOMER or MetaCyc_GI5B_2465_MONOMER

29. phosphoenolpyruvate:N-acetyl-D-mannosamine C-(1-carboxyvinyl)transferase (phosphate-hydrolysing, 2-carboxy-2-oxoethyl-forming) (MNXR59284_i), EC 2.5.1.56, 4.1.3.19
   H2O + N-acetyl-alpha-D-mannosamine + phosphoenolpyruvate ⇌ N-acetylneuraminate + phosphate  (intracellular)
   Genes: Daro_1248

30. UDP-N-acetyl-D-glucosamine 2-epimerase (MNXR55976_i), EC 5.1.3.14
   UDP-N-acetyl-alpha-D-glucosamine(2-) ⇌ UDP-N-acetyl-alpha-D-mannosamine  (intracellular)
   Genes: Daro_1265 or Daro_2402 or MetaCyc_GI5B_1308_MONOMER or MetaCyc_GI5B_2465_MONOMER

31. Phosphoenolpyruvate:UDP-N-acetyl-D-glucosamine 1-carboxyvinyl-transferase (MNXR55980_i), EC 2.5.1.7
   UDP-N-acetyl-alpha-D-glucosamine(2-) + phosphoenolpyruvate ⇌ UDP-N-acetyl-3-O-(1-carboxylatovinyl)-alpha-D-glucosamine + phosphate  (intracellular)
   Genes: Daro_3393 or MetaCyc_GI5B_3468_MONOMER

32. chitobiose N-acetylglucosaminohydrolase (MNXR5635_i), EC 3.2.1.52
   N,N'-diacetylchitobiose + H2O ⇌ 2 N-acetyl-D-glucosamine  (intracellular)
   Genes: Daro_2034 or MetaCyc_GI5B_2092_MONOMER

33. CDPglucose 4,6-hydro-lyase (MNXR15051_i), EC 4.2.1.45
   CDP-4-dehydro-6-deoxy-D-glucose(2-) + H2O ⇌ CDP-D-glucose(2-)  (intracellular)
   Genes: Daro_1257

34. phosphoenolpyruvate:N-acetyl-D-mannosamine-6-phosphate C-(1-carboxyvinyl)transferase (phosphate-hydrolysing, 2-carboxy-2-oxoethyl-forming) (MNXR54955_i), EC 2.5.1.56, 2.5.1.57
   N-acetyl-D-mannosamine-6-phosphate + H2O + phosphoenolpyruvate ⇌ N-acetylneuraminate-9-phosphate + phosphate  (intracellular)
   Genes: Daro_1248

35. Chitosan N-acetylglucosaminohydrolase (MNXR59409_i), EC 3.2.1.132
   H2O + chitosan ⇌ D-glucosaminide + chitosan  (intracellular)
   Genes: Daro_2852